Nucleotide sugar metabolism in Salmonella enterica subsp enterica serovar Newport str CVM 22513
Subsystem of AGORA2 Salmonella enterica subsp enterica serovar Newport str CVM 22513, a genome-scale metabolic model of Salmonella enterica subsp enterica serovar Newport str CVM 22513, version 2.01. It holds 6 reactions and 13 genes.

reaction | equation | compartment | EC | gene rule | PMID
AGPGT: GTP:alpha-D-glucose-1-phosphate guanylyltransferase | D-Glucose 1-phosphate + GTP + H+ → GDP-glucose + Diphosphate | cytosol | - | WP_000011576.1 or SEEN513_RS11940 | -
DDOGE: CDP-3,6-dideoxy-D-glucose 2-epimerase | CDP-3,6-dideoxy-D-glucose ⇌ CDP-3,6-dideoxy-D-mannose | cytosol | - | SEEN513_RS20745 | -
G1PAT: ADP:glucose-1-phosphate adenylyltransferase | ADP + D-Glucose 1-phosphate + H+ ⇌ ADP alpha-D-glucoside(2-) + phosphate | cytosol | - | WP_001092268.1 | -
G1PTT: Glucose-1-Phosphate Thymidylyltransferase | dTTP + D-Glucose 1-phosphate + H+ → dTDP-glucose(2-) + Diphosphate | cytosol | 2.7.7.24 | SEEN513_RS05485 or SEEN513_RS20730 or WP_000676080.1 | -
TDPGDH: DTDPglucose 4, 6-Dehydratase | dTDP-glucose(2-) → dTDP-4-dehydro-6-deoxy-alpha-D-glucose(2-) + H2O | cytosol | 4.2.1.46 | WP_000822152.1 or SEEN513_RS20735 or SEEN513_RS05475 or WP_000697840.1 | -
R5PPT: ATP:D-ribose-5-phosphate 1-phosphotransferase | ATP + alpha-D-Ribose 5-phosphate ⇌ ADP + H+ + D-Ribose 1,5-bisphosphate | cytosol | - | WP_000068097.1 or SEEN513_RS07465 | -

Genes: WP_000011576.1, SEEN513_RS11940, SEEN513_RS20745, WP_001092268.1, SEEN513_RS05485, SEEN513_RS20730, WP_000676080.1, WP_000068097.1, SEEN513_RS07465, WP_000822152.1, SEEN513_RS20735, SEEN513_RS05475, WP_000697840.1